# De Novo Triacylglycerol Biosynthesis TG(22:1(13Z)/20:0/20:3(8Z,11Z,14Z)) (PW163404)

Organism: Bos taurus
Category: Metabolic
Propagated by homology from PW037755

## Reactions among these elements
1. Dihydroxyacetone phosphate + NADH => Glycerol 3-phosphate + NAD; catalysed by Glycerol-3-phosphate dehydrogenase [NAD(+)], cytoplasmic (GPD1)
2. Erucoyl-CoA + Glycerol 3-phosphate => Coenzyme A + LysoPA(22:1(13Z)/0:0); catalysed by Glycerol-3-phosphate acyltransferase (GNPAT)
3. LysoPA(22:1(13Z)/0:0) + Eicosanoyl-CoA => Coenzyme A + PA(22:1(13Z)/20:0); catalysed by 1-Acyl-sn-glycerol-3-phosphate acyltransferase
4. PA(22:1(13Z)/20:0) + Water => DG(22:1(13Z)/20:0/0:0) + Phosphate; catalysed by Phosphatidate phosphatase
5. DG(22:1(13Z)/20:0/0:0) + Dihomo-γ-Linolenoyl-CoA => TG(22:1(13Z)/20:0/20:3(8Z,11Z,14Z)) + Coenzyme A; catalysed by Diacylglycerol O-acyltransferase

## Proteins
Glycerol-3-phosphate dehydrogenase [NAD(+)], cytoplasmic (GPD1, Q5EA88)

## Metabolites
Coenzyme A; DG(22:1(13Z)/20:0/0:0); Dihomo-γ-Linolenoyl-CoA; Dihydroxyacetone phosphate; Eicosanoyl-CoA; Erucoyl-CoA; Glycerol 3-phosphate; Hydrogen Ion; LysoPA(22:1(13Z)/0:0); NAD; NADH; PA(22:1(13Z)/20:0); Phosphate; TG(22:1(13Z)/20:0/20:3(8Z,11Z,14Z)); Water

## Description
A triglyceride (TG, triacylglycerol, TAG, or triacylglyceride) is an ester derived from glycerol and three fatty acids. Triglycerides are the main constituents of body fat in humans and other animals, as well as vegetable fat. They are also present in the blood to enable the bidirectional transference of adipose fat and blood glucose from the liver, and are a major component of human skin oils. (Wikipedia) De novo biosynthesis of triglycerides is also known as the phosphatidic acid pathway, and it is mainly associated with the liver and adipose tissue. All membrane-localized enzymes are coloured dark green in the image. First, dihydroxyacetone phosphate (or glycerone phosphate) from glycolysis is used by the cytosolic enzyme glycerol-3-phosphate dehydrogenase [NAD(+)] to synthesize sn-glycerol 3-phosphate. Second, the mitochondrial outer membrane enzyme glycerol-3-phosphate acyltransferase esterifies an acyl-group to the sn-1 position of sn-glycerol 3-phosphate to form 1-acyl-sn-glycerol 3-phosphate (lysophosphatidic acid or LPA). The next three steps are localized to the endoplasmic reticulum membrane. The enzyme 1-acyl-sn-glycerol-3-phosphate acyltransferase converts LPA into phosphatidic acid (1,2-diacyl-sn-glycerol 3-phosphate) by esterifying an acyl-group to the sn-2 position of the glycerol backbone. Next, magnesium-dependent phosphatidate phosphatase catalyzes the conversion of phosphatidic acid into diacylglycerol. Last, the enzyme diacylglycerol O-acyltransferase synthesizes triacylglycerol from diacylglycerol and a fatty acyl-CoA.